Transport [c, g] in Saccharomyces cerevisiae S288C
Subsystem of Model Exported from COBRA Toolbox (hongzhonglu/yeast_GEM_multi_omics_analysis), a genome-scale metabolic model of Saccharomyces cerevisiae S288C. It holds 14 reactions and 2 genes.

reaction | equation | compartment | EC | gene rule | PMID
r_1165: GDP-mannose antiport | GDP-alpha-D-mannose (s_0743) + GMP (s_0783) → GDP-alpha-D-mannose (s_0744) + GMP (s_0782) | cytoplasm | - | VRG4 | -
r_1803: GDP-alpha-D-mannose transport | GDP-alpha-D-mannose (s_0743) ⇌ GDP-alpha-D-mannose (s_0744) | cytoplasm | - | VRG4 | -
r_1801: GDP transport | GDP (s_0740) ⇌ GDP (s_0739) | cytoplasm | - | - | -
r_1826: H+ diffusion | H+ (s_0794) ⇌ H+ (s_0797) | cytoplasm | - | - | -
r_2095: water diffusion | H2O (s_0803) ⇌ H2O (s_0806) | cytoplasm | - | - | -
r_4051: ceramide transport | ceramide backbone (s_3721) → ceramide backbone (s_3722) | cytoplasm | - | - | -
r_4052: inositol phosphomannosylinositol phosphoceramide transport | inositol phosphomannosylinositol phosphoceramide backbone (s_0859) → inositol phosphomannosylinositol phosphoceramide backbone (s_3723) | cytoplasm | - | - | -
r_4053: inositol-P-ceramide transport | inositol-P-ceramide backbone (s_0892) → inositol-P-ceramide backbone (s_3724) | cytoplasm | - | - | -
r_4054: mannosylinositol phosphorylceramide transport | mannosylinositol phosphorylceramide backbone (s_1114) → mannosylinositol phosphorylceramide backbone (s_3725) | cytoplasm | - | - | -
r_4238: Calcium-transporting ATPase 2 (EC 3.6.3.8) (Golgi Ca(2+)-ATPase) | H2O + Ca(2+) + ATP → H+ + phosphate + Ca(2+) + ADP | cytoplasm | - | PMR1 | -
r_4607: phosphate transport | phosphate (s_1322) ⇌ phosphate (s_1325) | cytoplasm | - | - | -
r_4609: UDP transport | UDP (s_1538) ⇌ UDP (s_1539) | cytoplasm | - | - | -
r_4611: UMP transport | UMP (s_1545) ⇌ UMP (s_1546) | cytoplasm | - | - | -
r_4628: UDP-N-acetyl-alpha-D-glucosamine transport | UDP-N-acetyl-alpha-D-glucosamine (s_1544) ⇌ UDP-N-acetyl-alpha-D-glucosamine (s_4025) | cytoplasm | - | - | -